# Nitrogen metabolism - Halobacterium sp. NMX12-1
KEGG pathway hanx00910
Organism: Halobacterium sp. NMX12-1 (Prokaryotes > Archaea > Methanobacteriota > Halobacterium)
Genes are placed on KEGG's reference pathway by orthology. The organism may not use every step.
Only part of this genome's gene assignments is listed here.
Class: Metabolism > Energy metabolism

Denitrification, nitrate => nitrogen (module M00529, partly present)
Step 1: Nitrate <=> Nitrite. Nitrite + Acceptor + H2O <=> Nitrate + Reduced acceptor (R00798, EC 1.7.99.-). Catalysed by assimilatory nitrate reductase catalytic subunit: nasA (ABSL23_10385).
Step 2: Nitrite => Nitric oxide. Nitric oxide + H2O + Ferricytochrome c <=> Nitrite + Ferrocytochrome c + H+ (R00783, EC 1.7.2.1). Catalysed by nitrite reductase (NO-forming): nirK (ABSL23_00470), nirK (ABSL23_13315). Alternatively: Nitric oxide + H2O + Oxidized azurin <=> Nitrite + Reduced azurin + H+ (R00785, EC 1.7.2.1). Catalysed by nitrite reductase (NO-forming): nirK.
Step 3: Nitric oxide => Nitrous oxide. Reaction R00294.
Step 4: Nitrous oxide => Nitrogen. Nitrogen + 2 Ferricytochrome c + H2O <=> Nitrous oxide + 2 Ferrocytochrome c + 2 H+ (R02804, EC 1.7.2.4). Catalysed by nitrous-oxide reductase: nosZ (ABSL23_05030).

Further reactions
  Ammonia => L-Glutamine. ATP + L-Glutamate + Ammonia <=> ADP + Orthophosphate + L-Glutamine (R00253, EC 6.3.1.2). Catalysed by glutamine synthetase: glnA (ABSL23_02895).
  L-Glutamine => L-Glutamate. 2 L-Glutamate + 2 Oxidized ferredoxin <=> L-Glutamine + 2-Oxoglutarate + 2 Reduced ferredoxin + 2 H+ (R00021, EC 1.4.7.1). Catalysed by glutamate synthase (ferredoxin): gltB (ABSL23_07790).
  L-Glutamate <=> Ammonia. L-Glutamate + NAD+ + H2O <=> 2-Oxoglutarate + Ammonia + NADH + H+ (R00243, EC 1.4.1.3). Catalysed by glutamate dehydrogenase (NAD(P)+): ABSL23_08345.
  L-Glutamate <=> Ammonia. L-Glutamate + NADP+ + H2O <=> 2-Oxoglutarate + Ammonia + NADPH + H+ (R00248, EC 1.4.1.3). Catalysed by glutamate dehydrogenase (NAD(P)+): ABSL23_08345.

Modules complete in this genome
  Assimilatory nitrate reduction, nitrate => ammonia (M00531)
